One subsystem of AGORA2 Escherichia coli P0301867 7, a genome-scale metabolic model of Escherichia coli P0301867 7, version 2.01: 27 reactions and 31 genes.

- 3-hydroxycinnamic acid + H+ + NADH + O2 -> 2,3-dihydroxicinnamic acid + H2O + NAD+ in the cytosol. 3-hydroxycinnamate hydroxylase (EC 1.14.13.-), encoded by ECP03018677_RS02105. MetaNetX MNXR156.
- 3-(3-hydroxy-phenyl)propionate + H+ + NADH + O2 -> 3-(2,3-Dihydroxyphenyl)propanoate + H2O + NAD+ in the cytosol. 3-(3-hydroxy-phenyl)propionate hydroxylase (EC 1.14.13.-), encoded by ECP03018677_RS02105. MetaNetX MNXR162.
- trans-Cinnamate + H+ + NADH + O2 -> cis-3-(3-carboxyethenyl)-3,5-cyclohexadiene-1,2-diol + NAD+ in the cytosol. Cinnamate dioxygenase (EC 1.14.12.19, 1.14.12.-), encoded by ECP03018677_RS14125 or ECP03018677_RS14130. MetaNetX MNXR1169.
- cis-3-(3-carboxyethenyl)-3,5-cyclohexadiene-1,2-diol + NAD+ -> 2,3-dihydroxicinnamic acid + H+ + NADH in the cytosol. 2,3-dihydroxycinnamate dehydrogenase (EC 1.3.1.87), encoded by ECP03018677_RS14140. MetaNetX MNXR1546.
- D-Erythrose 4-phosphate + H2O + Phosphoenolpyruvate -> 2-Dehydro-3-deoxy-D-arabino-heptonate 7-phosphate + phosphate in the cytosol. 3-deoxy-D-arabino-heptulosonate 7-phosphate synthetase (EC 4.1.2.15), encoded by unknown genes and (ECP03018677_RS09800 or ECP03018677_RS04000 or ECP03018677_RS14480). MetaNetX MNXR1486.
- 2-Dehydro-3-deoxy-D-arabino-heptonate 7-phosphate -> 3-Dehydroquinate + phosphate in the cytosol. 3-dehydroquinate synthase (EC 4.2.3.4), encoded by ECP03018677_RS18900. MetaNetX MNXR1594.
- 3-Dehydroquinate -> 3-Dehydroshikimate + H2O in the cytosol. 3-dehydroquinate dehydratase, irreversible (EC 4.2.1.10), encoded by ECP03018677_RS09735. MetaNetX MNXR55233.
- 3-Dehydroshikimate + H+ + NADPH <-> NADP+ + Shikimate in the cytosol. shikimate dehydrogenase (EC 1.1.1.25), encoded by ECP03018677_RS18350 or ECP03018677_RS09730. MetaNetX MNXR55917.
- ATP + Shikimate -> ADP + H+ + Shikimate 5-phosphate in the cytosol. shikimate kinase (EC 2.7.1.71), encoded by 1116070.3.3759_1.peg. MetaNetX MNXR4842.
- Phosphoenolpyruvate + Shikimate 5-phosphate <-> 5-O-(1-Carboxyvinyl)-3-phosphoshikimate + phosphate in the cytosol. 3-phosphoshikimate 1-carboxyvinyltransferase (EC 2.5.1.19), encoded by 1116070.3.1033.peg. MetaNetX MNXR4464.
- 5-O-(1-Carboxyvinyl)-3-phosphoshikimate -> chorismate + phosphate in the cytosol. chorismate synthase (EC 4.2.3.5), encoded by 1116070.3.2611_9.peg. MetaNetX MNXR1160.
- chorismate -> Prephenate in the cytosol. chorismate mutase (EC 5.4.99.5), encoded by 1116070.3.2859_10_13.peg or 1116070.3.2860_10_23.peg. MetaNetX MNXR1159.
- L-Arogenate + Oxaloacetate <-> L-aspartate + Prephenate in the cytosol. L-arogenate:2-oxoglutarate aminotransferase (EC 2.6.1.57), encoded by 1116070.3.1053_21.peg or 1116070.3.2270_20.peg or 1116070.3.4529_16.peg or 1116070.3.4931_21.peg. MetaNetX MNXR8691.
- H+ + Prephenate -> CO2 + H2O + keto-phenylpyruvate in the cytosol. prephenate dehydratase (EC 4.2.1.51), encoded by 1116070.3.2859_10_13.peg. MetaNetX MNXR4404.
- 2-Oxoglutarate + L-phenylalanine <-> L-glutamate + keto-phenylpyruvate in the cytosol. Phenylalanine Transaminase (EC 2.6.1.1, 2.6.1.42, 2.6.1.5, 2.6.1.57, 2.6.1.58, 2.6.1.9), encoded by 1116070.3.1053_21.peg or 1116070.3.2270_20.peg or 1116070.3.4529_16.peg or 1116070.3.4931_21.peg. Rhea 25155; KEGG R00694; MetaNetX MNXR102631.
- O2 + keto-phenylpyruvate -> 2-Hydroxyphenylacetate + CO2 in the cytosol. Phenylpyruvate:Oxygen Oxidoreductase (Hydroxylating, Decarboxylating) (EC 1.13.11.27), encoded by ECP03018677_RS23710. Rhea 31110; KEGG R01372; MetaNetX MNXR103126.
- H2O + 2-Hydroxy-6-oxonona-2,4-diene-1,9-dioate -> H+ + 2-Oxopent-4-enoate + Succinate in the cytosol. 2-hydroxy-6-ketonona-2,4-dienedioic acid hydrolase (EC 3.7.1.-), encoded by ECP03018677_RS24620 or ECP03018677_RS02115. MetaNetX MNXR71753.
- H2O + 2-Oxopent-4-enoate -> 4-Hydroxy-2-oxopentanoate in the cytosol. 2-oxopent-4-enoate hydratase (EC 4.2.1.80), encoded by ECP03018677_RS02120 or ECP03018677_RS24615. MetaNetX MNXR69594.
- 4-Hydroxy-2-oxopentanoate -> Acetaldehyde + Pyruvate in the cytosol. 4-hydroxy-2-oxopentanoate aldolase (EC 4.1.3.39), encoded by ECP03018677_RS24605 or ECP03018677_RS02130. MetaNetX MNXR2997.
- H2O + 2-hydroxy-6-ketononatrienedioate -> Fumarate + H+ + 2-Oxopent-4-enoate in the cytosol. 2-hydroxy-6-ketononotrienedioate hydrolase (EC 3.7.1.14), encoded by ECP03018677_RS02115 or ECP03018677_RS24620. MetaNetX MNXR79300.
- H+ + Melilotate + NADH + O2 -> 3-(2,3-Dihydroxyphenyl)propanoate + H2O + NAD+ in the cytosol. Melilotate 3-monooxygenase (EC 1.14.13.4), encoded by ECP03018677_RS02105. MetaNetX MNXR7422.
- H+ + NADH + O2 + Phenylpropanoate -> cis-3-(3-carboxyethyl)-3,5-cyclohexadiene-1,2-diol + NAD+ in the cytosol. Phenylpropanoate Dioxygenase (EC 1.14.12.19), encoded by ECP03018677_RS14125 or ECP03018677_RS14130 or (ECP03018677_RS14145 and ECP03018677_RS14135). MetaNetX MNXR4410.
- cis-3-(3-carboxyethyl)-3,5-cyclohexadiene-1,2-diol + NAD+ -> 3-(2,3-Dihydroxyphenyl)propanoate + H+ + NADH in the cytosol. 2,3-dihydroxyphenylpropionate dehydrogenase (EC 1.3.1.87), encoded by ECP03018677_RS14140. MetaNetX MNXR1582.
- H2O + NAD+ + phenylacetaldehyde -> 2 H+ + NADH + phenylacetate in the cytosol. Phenylacetaldehyde:NAD+ Oxidoreductase Phenylalanine Metabolism Styrene Degradation (EC 1.2.1.5), encoded by ECP03018677_RS07940. MetaNetX MNXR652.
- ATP + CoA + phenylacetate -> AMP + phenylacetyl-CoA(4-) + Diphosphate in the cytosol. Phenylacetate Coenzyme A Ligase (EC 6.2.1.30), encoded by ECP03018677_RS08005. Rhea 20959; KEGG R02539; MetaNetX MNXR102315.
- H2O + O2 + phenylacetyl-CoA(4-) -> cis-dihydrodiol derivative of phenylacetyl-CoA in the cytosol. predicted multicomponent oxygenase/reductase subunit for phenylacetic acid degradation (EC 1.14.13.149), no gene assigned.
- CoA + cis-dihydrodiol derivative of phenylacetyl-CoA + H2O -> Acetyl-CoA + 3-hydroxyadipyl-CoA in the cytosol. Beta-ketoadipyl-CoA thiolase (EC 2.3.1.16), no gene assigned.

Subsystem: Phenylalanine metabolism